Ubiquinone and other terpenoid-quinone biosynthesis in Escherichia coli O104 H4 str 11 02281
Subsystem of AGORA2 Escherichia coli O104 H4 str 11 02281, a genome-scale metabolic model of Escherichia coli O104 H4 str 11 02281, version 2.01. It holds 29 reactions and 18 genes.

1. oxidoreductase, EC 1.14.13.-
   2-Octaprenyl-3-methyl-6-methoxy-1,4-benzoquinone + Nicotinamide adenine dinucleotide phosphate - reduced + O2 → Water + Nicotinamide adenine dinucleotide phosphate + 2-Octaprenyl-3-methyl-5-hydroxy-6-methoxy-1,4-benzoquinone  (cytosol)
   Genes: 1240772.3.4024_16.peg

2. 3-demethylubiquinone-9 3-o-methyltransferase, EC 2.1.1.64
   S-Adenosyl-L-methionine + 2-Octaprenyl-3-methyl-5-hydroxy-6-methoxy-1,4-benzoquinone ⇌ S-Adenosyl-L-homocysteine + Ubiquinone-8  (cytosol)
   Genes: 1240772.3.5358_11.peg or 1240772.3.5358_11.peg

3. S-adenosylmethione,2-demthylmenaquinone methyltransferase (menaquinone 7)
   S-Adenosyl-L-homocysteine + Menaquinol 7 + Nicotinamide adenine dinucleotide phosphate → 2-Demethylmenaquinone 7 + S-Adenosyl-L-methionine + Nicotinamide adenine dinucleotide phosphate - reduced  (cytosol)

4. 1,4-dihydroxy-2-naphthoate polyprenyltransferase, EC 2.5.1.74
   2-Demethylmenaquinone 7 + Carbon dioxide + Nicotinamide adenine dinucleotide - reduced + Diphosphate → 1,4-Dihydroxy-2-naphthoate + all-trans-Heptaprenyl diphosphate + Nicotinamide adenine dinucleotide  (cytosol)

5. 1,4-dihydroxy-2-naphthoate octaprenyltransferase (EC 2.5.1.74)
   1,4-Dihydroxy-2-naphthoate + Phytyl diphosphate ⇌ Carbon dioxide + Demethylphylloquinone + proton + Diphosphate  (cytosol)
   Genes: WP_001307494.1

6. 1,4-dihydroxy-2-naphthoate octaprenyltransferase
   1,4-Dihydroxy-2-naphthoate + all-trans-Octaprenyl diphosphate → 2-Demethylmenaquinone 8 + Carbon dioxide + proton + Diphosphate  (cytosol)
   Genes: 1240772.3.2730.peg

7. S-adenosylmethione:2-demthylmenaquinone methyltransferase (menaquinone 8)
   2-Demethylmenaquinone 8 + S-Adenosyl-L-methionine ⇌ S-Adenosyl-L-homocysteine + proton + Menaquinone 8  (cytosol)
   Genes: 1240772.3.2630.peg

8. 1,4-dihydroxy-2-naphthoate octaprenyltransferase, EC 2.5.1.74
   1,4-Dihydroxy-2-naphthoate + proton + all-trans-Octaprenyl diphosphate → 2-Demethylmenaquinol 8 + Carbon dioxide + Diphosphate  (cytosol)
   Genes: WP_001307494.1

9. S-adenosylmethione:2-demthylmenaquinole methyltransferase (menaquinone 8), EC 2.1.1.163
   2-Demethylmenaquinol 8 + S-Adenosyl-L-methionine → S-Adenosyl-L-homocysteine + proton + Menaquinol 8  (cytosol)

10. 3-Dimethylubiquinonol 3-methyltransferase, EC 2.1.1.64
   2-Octaprenyl-3-methyl-5-hydroxy-6-methoxy-1,4-benzoquinol + S-Adenosyl-L-methionine → S-Adenosyl-L-homocysteine + proton + Ubiquinol-8  (cytosol)

11. 2-octaprenyl-6-hydroxyphenol methylase, EC 2.1.1.222, 2.1.1.64
   2-Octaprenyl-6-hydroxyphenol + S-Adenosyl-L-methionine → 2-Octaprenyl-6-methoxyphenol + S-Adenosyl-L-homocysteine + proton  (cytosol)
   Genes: 1240772.3.5358_11.peg or 1240772.3.5358_11.peg

12. 2-octaprenyl-6-methoxyphenol hydroxylase, EC 1.14.13.-
   2-Octaprenyl-6-methoxyphenol + O2 → 2-Octaprenyl-6-methoxy-1,4-benzoquinone + Water  (cytosol)
   Genes: 1240772.3.828.peg

13. 2-octaprenyl-6-methoxyphenol hydroxylase (anaerobic), EC 1.14.13.-
   2-Octaprenyl-6-methoxyphenol + 2 ATP + 3 Water + Nicotinamide adenine dinucleotide → 2-Octaprenyl-6-methoxy-1,4-benzoquinol + 2 ADP + 3 proton + Nicotinamide adenine dinucleotide - reduced + 2 hydrogenphosphate  (cytosol)

14. 2-Octaprenyl-6-methoxy-benzoquinol methylase, EC 2.1.1.201
   2-Octaprenyl-6-methoxy-1,4-benzoquinol + S-Adenosyl-L-methionine → 2-Octaprenyl-3-methyl-6-methoxy- 1,4-benzoquinol + S-Adenosyl-L-homocysteine + proton  (cytosol)

15. 2-Octaprenyl-3-methyl-6-methoxy-1,4-benzoquinol hydroxylase (anaerobic), EC 1.14.13.-
   2-Octaprenyl-3-methyl-6-methoxy- 1,4-benzoquinol + 2 ATP + 3 Water + Nicotinamide adenine dinucleotide → 2-Octaprenyl-3-methyl-5-hydroxy-6-methoxy-1,4-benzoquinol + 2 ADP + 3 proton + Nicotinamide adenine dinucleotide - reduced + 2 hydrogenphosphate  (cytosol)

16. Chorismate pyruvate lyase, EC 4.1.3.40
   chorismate → 4-hydroxybenzoate + Pyruvate  (cytosol)
   Genes: 1240772.3.2847_1.peg

17. Hydroxybenzoate octaprenyltransferase, EC 2.5.1.39
   4-hydroxybenzoate + all-trans-Octaprenyl diphosphate → 3-Octaprenyl-4-hydroxybenzoate + Diphosphate  (cytosol)
   Genes: 1240772.3.2848_4.peg

18. Octaprenyl-hydroxybenzoate decarboxylase, EC 4.1.1.-
   3-Octaprenyl-4-hydroxybenzoate + proton → 2-Octaprenylphenol + Carbon dioxide  (cytosol)
   Genes: 1240772.3.2638_6.peg

19. R04987, EC 1.14.13.-
   2-Octaprenylphenol + proton + Nicotinamide adenine dinucleotide phosphate - reduced + O2 → 2-Octaprenyl-6-hydroxyphenol + Water + Nicotinamide adenine dinucleotide phosphate  (cytosol)
   Genes: 1240772.3.827.peg

20. 2-Octaprenylphenol hydroxylase (anaerobic)
   2-Octaprenylphenol + 2 ATP + 3 Water + Nicotinamide adenine dinucleotide → 2-Octaprenyl-6-hydroxyphenol + 2 ADP + 3 proton + Nicotinamide adenine dinucleotide - reduced + 2 hydrogenphosphate  (cytosol)

21. 2 succinyl 6 hydroxy 2 4 cyclohexadiene 1 carboxylate synthase, EC 4.2.99.20, 2.2.1.9
   2-Oxoglutarate + proton + Isochorismate ⇌ 2-Succinyl-6-hydroxy-2,4-cyclohexadiene-1-carboxylate + Carbon dioxide + Pyruvate  (cytosol)

22. O-succinylbenzoate-CoA synthase, EC 4.2.1.-
   2-Succinyl-6-hydroxy-2,4-cyclohexadiene-1-carboxylate → Water + o-Succinylbenzoate  (cytosol)
   Genes: 1240772.3.5387.peg

23. o-succinylbenzoate-CoA ligase, EC 6.2.1.26
   ATP + Coenzyme A + o-Succinylbenzoate → AMP + Diphosphate + O-Succinylbenzoyl-CoA  (cytosol)
   Genes: 1240772.3.5386.peg

24. 1,4-dihydroxy-2-naphthoyl-CoA synthase
   proton + O-Succinylbenzoyl-CoA → 1,4-Dihydroxy-2-naphthoyl-CoA + Water  (cytosol)
   Genes: BAE61_RS27005

25. 1,4-dihydroxy-2-naphthoyl-CoA hydrolase
   1,4-Dihydroxy-2-naphthoyl-CoA + Water → Coenzyme A + 1,4-Dihydroxy-2-naphthoate + proton  (cytosol)
   Genes: 1240772.3.2483.peg

26. naphthoate synthase, EC 4.1.3.36
   O-Succinylbenzoyl-CoA → Coenzyme A + 1,4-Dihydroxy-2-naphthoate  (cytosol)
   Genes: 1240772.3.5388.peg

27. isochorismate synthase, EC 5.4.99.6
   chorismate ⇌ Isochorismate  (cytosol)
   Genes: 1240772.3.5391.peg

28. 2-succinyl-5-enolpyruvyl-6-hydroxy-3-cyclohexene-1-carboxylic-acid synthase, EC 2.2.1.9
   2-Oxoglutarate + proton + Isochorismate → 2-Succinyl-5-enolpyruvyl-6-hydroxy-3-cyclohexene-1-carboxylate + Carbon dioxide  (cytosol)
   Genes: 1240772.3.5390.peg

29. 2-succinyl-6-hydroxy-2,4-cyclohexadiene-1-carboxylate synthase, EC 4.2.99.20
   2-Succinyl-5-enolpyruvyl-6-hydroxy-3-cyclohexene-1-carboxylate → 2-Succinyl-6-hydroxy-2,4-cyclohexadiene-1-carboxylate + Pyruvate  (cytosol)
   Genes: 1240772.3.5389.peg

Genes: 1240772.3.4024_16.peg, 1240772.3.828.peg, 1240772.3.2630.peg, 1240772.3.2847_1.peg, WP_001307494.1, 1240772.3.2730.peg, BAE61_RS27005, 1240772.3.5358_11.peg, 1240772.3.2848_4.peg, 1240772.3.5391.peg, 1240772.3.2483.peg, 1240772.3.827.peg, 1240772.3.5388.peg, 1240772.3.2638_6.peg, 1240772.3.5390.peg, 1240772.3.5389.peg, 1240772.3.5386.peg, 1240772.3.5387.peg